Cysteine and methionine metabolism in an organism or community that the file does not name
Subsystem of model_5_8 (marichards/methanococcus), a genome-scale metabolic model of an organism or community that the file does not name. It holds 16 reactions and 13 genes.
The model file names no subsystems; reactions are grouped by the subsystem or pathway that their identifiers have in BiGG, VMH, KEGG or MetaCyc, so a group may be only a fragment of its pathway.

- O-Acetyl-L-homoserine + H2S → H + Homocysteine + Acetate in the cytosol. O-Acetyl-L-homoserine acetate-lyase (adding methanethiol) (EC 2.5.1.49, 4.2.99.10), encoded by fig|267377.1.peg.12.
- Homocysteine + 5-Methyltetrahydropteroyltri-L-glutamate ⇌ L-Methionine + Tetrahydropteroyltri-L-glutamate in the cytosol. 5-Methyltetrahydropteroyltri-L-glutamate:L-homocysteine (EC 2.1.1.14), encoded by fig|267377.1.peg.401.
- L-Methionine + H2O + ATP → Phosphate + PPi + S-Adenosyl-L-methionine in the cytosol. ATP:L-methione S-adenosyltransferase (EC 2.5.1.6), encoded by fig|267377.1.peg.1640.
- H + S-Adenosyl-L-methionine → CO2 + S-Adenosylmethioninamine in the cytosol. S-Adenosyl-L-methionine carboxy-lyase (EC 4.1.1.50), encoded by fig|267377.1.peg.1583.
- Putrescine + S-Adenosylmethioninamine → H + 5-Methylthioadenosine + Spermidine in the cytosol. S-Adenosylmethioninamine:putrescine 3-aminopropyltransferase (EC 2.5.1.16), encoded by fig|267377.1.peg.1584.
- H + Phosphate + 5-Methylthioadenosine ⇌ Adenine + methylthioribose-1-phosphate in the cytosol. 5'-Methylthioadenosine:orthophosphate (EC 2.4.2.28), encoded by fig|267377.1.peg.185.
- methylthioribose-1-phosphate ⇌ methylthioribulose-1-phosphate in the cytosol. 5-Methylthio-5-deoxy-D-ribose-1-phosphate ketol-isomerase (EC 5.3.1.23), encoded by fig|267377.1.peg.1618.
- methylthioribulose-1-phosphate → H2O + 2_3-diketo5-methylthio-1-phosphopentane in the cytosol. S-Methyl-5-thio-D-ribulose-1-phosphate hydro-lyase (EC 4.2.1.109), encoded by fig|267377.1.peg.1187.
- H + 5-Methylthioadenosine + Spermine → Spermidine + S-Adenosylmethioninamine in the cytosol. S-Adenosylmethioninamine:putrescine 3-aminopropyltransferase (EC 2.5.1.16, 2.5.1.22), encoded by unknown gene.
- Oxidized thioredoxin + L-Methionine + H2O ⇌ Reduced thioredoxin + L-Methionine_S-oxide in the cytosol. L-methionine:oxidized-thioredoxin S-oxidoreductase (EC 1.8.4.13, 1.8.4.14), encoded by fig|267377.1.peg.848.
- O-Acetyl-L-homoserine + H2S2O3 + Reduced thioredoxin → Oxidized thioredoxin + Homocysteine + Sulfite + Acetate in the cytosol. O-Acetyl-L-homoserine acetate-lyase (adding methanethiol), encoded by fig|267377.1.peg.12.
- H2O + S-Adenosyl-homocysteine ⇌ Homocysteine + Adenosine in the cytosol. S-Adenosyl-L-homocysteine hydrolase (EC 3.3.1.1), encoded by fig|267377.1.peg.920.
- Homocysteine + 5-Methyltetrahydrofolate → L-Methionine + Tetrahydrofolate in the cytosol. 5-Methyltetrahydrofolate:L-homocysteine S-methyltransferase (EC 2.1.1.13), encoded by fig|267377.1.peg.1151 and fig|267377.1.peg.829.
- L-Homoserine + Succinyl-CoA → CoA + O-Succinyl-L-homoserine in the cytosol. Succinyl-CoA:L-homoserine O-succinyltransferase (EC 2.3.1.46), encoded by unknown gene.
- H2S + O-Succinyl-L-homoserine → H + Homocysteine + Succinate in the cytosol. O-Succinyl-L-homoserine succinate-lyase (adding cysteine) (EC 2.5.1.-, 2.5.1.48), encoded by fig|267377.1.peg.12.
- L-Glutamate + 4-methylthio_2-oxobutyrate → L-Methionine + 2-Oxoglutarate in the cytosol. 2-keto-4-methylthiobutyrate transamination (EC 2.6.1.5, 2.6.1.57), encoded by fig|267377.1.peg.1527.

Genes: fig|267377.1.peg.12, fig|267377.1.peg.401, fig|267377.1.peg.1584, fig|267377.1.peg.185, fig|267377.1.peg.1618, fig|267377.1.peg.1640, fig|267377.1.peg.1583, fig|267377.1.peg.920, fig|267377.1.peg.848, fig|267377.1.peg.1151, fig|267377.1.peg.829, fig|267377.1.peg.1527, fig|267377.1.peg.1187